tRNA metabolism in Saccharomyces cerevisiae S288C
Subsystem of The Consensus Genome-Scale Metabolic Model of Yeast (hongzhonglu/digital_cell_course), a genome-scale metabolic model of Saccharomyces cerevisiae S288C. It holds 24 reactions and 25 genes.

1. arginyl-tRNA synthetase (r_0209), EC 6.1.1.19
   ATP + L-arginine + tRNA(Arg) → AMP + Arg-tRNA(Arg) + diphosphate  (cytoplasm)
   Genes: YDR341C
   KEGG R03646; MetaNetX MNXR95950

2. Asparaginyl-tRNA synthetase (r_0212), EC 6.1.1.22
   ATP + L-asparagine + tRNA(Asn) → AMP + Asn-tRNA(Asn) + diphosphate  (cytoplasm)
   Genes: DED81
   Evidence: PMID 9605503
   KEGG R03648; MetaNetX MNXR96064

3. Aspartyl-tRNA synthetase (r_0220), EC 6.1.1.12
   ATP + L-aspartate + tRNA(Asp) → AMP + Asp-tRNA(Asp) + diphosphate  (cytoplasm)
   Genes: DPS1
   Evidence: PMID 3902099
   KEGG R05577; MetaNetX MNXR96101

4. cysteinyl-tRNA synthetase (r_0313), EC 6.1.1.16
   ATP + L-cysteine + tRNA(Cys) → AMP + Cys-tRNA(Cys) + diphosphate  (cytoplasm)
   Genes: CRS1
   Evidence: PMID 9523015
   KEGG R03650; MetaNetX MNXR97018

5. glutaminyl-tRNA synthetase (r_0478), EC 6.1.1.18
   ATP + L-glutamine + tRNA(Gln) → AMP + diphosphate + Gln-tRNA(Gln)  (cytoplasm)
   Genes: GLN4
   Evidence: PMID 2991203
   KEGG R03652; MetaNetX MNXR100257

6. glutamyl-tRNA synthetase (r_0479), EC 6.1.1.17
   ATP + L-glutamate + tRNA(Glu) → AMP + diphosphate + Glu-tRNA(Glu)  (cytoplasm)
   Genes: GUS1
   KEGG R05578; MetaNetX MNXR100295

7. histidyl-tRNA synthetase (r_0539), EC 6.1.1.21
   ATP + L-histidine + tRNA(His) → AMP + diphosphate + His-tRNA(His)  (cytoplasm)
   Genes: HTS1
   Evidence: PMID 1459448
   KEGG R03655; MetaNetX MNXR100643

8. histidyl-tRNA synthetase (r_0540), EC 6.1.1.21
   ATP + L-histidine + tRNA(His) → AMP + diphosphate + His-tRNA(His)  (mitochondrion)
   Genes: HTS1
   Evidence: PMID 1459448
   KEGG R03655; MetaNetX MNXR100643

9. isoleucyl-tRNA synthetase (r_0665), EC 6.1.1.5
   ATP + L-isoleucine + tRNA(Ile) → AMP + diphosphate + Ile-tRNA(Ile)  (cytoplasm)
   Genes: ILS1
   Evidence: PMID 7619074
   KEGG R03656; MetaNetX MNXR100820

10. leucyl-tRNA synthetase (r_0701), EC 6.1.1.4
   ATP + L-leucine + tRNA(Leu) → AMP + diphosphate + Leu-tRNA(Leu)  (cytoplasm)
   Genes: CDC60
   Evidence: PMID 9742237
   KEGG R03657; MetaNetX MNXR101053

11. lysyl-tRNA synthetase (r_0711), EC 6.1.1.6
   ATP + L-lysine + tRNA(Lys) → AMP + diphosphate + Lys-tRNA(Lys)  (cytoplasm)
   Genes: KRS1
   Evidence: PMID 2903861
   KEGG R03658; MetaNetX MNXR101264

12. methionyl-tRNA synthetase (r_0729), EC 6.1.1.10
   ATP + L-methionine + tRNA(Met) → AMP + diphosphate + Met-tRNA(Met)  (cytoplasm)
   Genes: MES1
   Evidence: PMID 6304034
   KEGG R03659; MetaNetX MNXR101488

13. phenylalanyl-tRNA synthetase (r_0852), EC 6.1.1.20
   ATP + L-phenylalanine + tRNA(Phe) → AMP + diphosphate + Phe-tRNA(Phe)  (cytoplasm)
   Genes: FRS2 and FRS1
   Evidence: PMID 3049607
   KEGG R03660; MetaNetX MNXR102634

14. prolyl-tRNA synthetase (r_0941), EC 6.1.1.15
   ATP + L-proline + tRNA(Pro) → AMP + diphosphate + Pro-tRNA(Pro)  (cytoplasm)
   Genes: YHR020W
   KEGG R03661; MetaNetX MNXR103208
   Note: model.S(601,719) curated (PR #222)

15. seryl-tRNA synthetase (r_0995), EC 6.1.1.11
   ATP + L-serine + tRNA(Ser) → AMP + diphosphate + Ser-tRNA(Ser)  (cytoplasm)
   Genes: SES1 or DIA4
   Evidence: PMID 3031581
   KEGG R03662; MetaNetX MNXR104350

16. threonyl-tRNA synthetase (r_1042), EC 6.1.1.3
   ATP + L-threonine + tRNA(Thr) → AMP + diphosphate + Thr-tRNA(Thr)  (cytoplasm)
   Genes: THS1
   Evidence: PMID 2995918
   KEGG R03663; MetaNetX MNXR104848

17. tryptophanyl-tRNA synthetase (r_1057), EC 6.1.1.2
   ATP + L-tryptophan + tRNA(Trp) → AMP + diphosphate + Trp-tRNA(Trp)  (cytoplasm)
   Genes: WRS1
   Evidence: PMID 9046085
   KEGG R03664; MetaNetX MNXR104948

18. valyl-tRNA synthetase (r_1089), EC 6.1.1.9
   ATP + L-valine + tRNA(Val) → AMP + diphosphate + Val-tRNA(Val)  (cytoplasm)
   Genes: VAS1
   Evidence: PMID 3294828
   KEGG R03665; MetaNetX MNXR105186

19. L-proline:tRNA(Pro) ligase (AMP-forming) (r_4187), EC 6.1.1.15
   ATP + L-proline + tRNA(Pro) → AMP + diphosphate + Pro-tRNA(Pro)  (mitochondrion)
   Genes: AIM10
   KEGG R03661; MetaNetX MNXR103208
   Note: added after new annotation (PR #142)

20. D-aminoacyl-tRNA deacylase (DTD) (EC 3.1.1.96) (D-tyrosyl-tRNA(Tyr) deacylase) (Gly-tRNA(Ala) deacylase) (EC 3.1.1.-) (r_4218)
   H2O + Glycyl-tRNA(Ala) ⇌ H+ + L-glycine + tRNA(Ala)  (cytoplasm)
   Genes: DTD1
   Note: added after new annotation (PR #142) | model.S(601,3584) curated (PR #222)

21. glycyl-tRNA synthetase (r_0512), EC 6.1.1.14
   ATP + L-glycine + tRNA(Gly) → AMP + diphosphate + Gly-tRNA(Gly)  (cytoplasm)
   Genes: GRS1 or GRS2
   Evidence: PMID 10874035
   KEGG R03654; MetaNetX MNXR100365

22. alanyl-tRNA synthetase (r_0157), EC 6.1.1.7
   ATP + L-alanine + tRNA(Ala) → Ala-tRNA(Ala) + AMP + diphosphate  (cytoplasm)
   Genes: ALA1
   Evidence: PMID 7761427
   KEGG R03038; MetaNetX MNXR107903

23. D-aminoacyl-tRNA deacylase (DTD) (EC 3.1.1.96) (D-tyrosyl-tRNA(Tyr) deacylase) (Gly-tRNA(Ala) deacylase) (EC 3.1.1.-) (r_4219)
   H2O + D-tyrosyl-tRNA(Tyr) ⇌ H+ + tRNA(Tyr) + D-tyrosine  (cytoplasm)
   Genes: DTD1
   Note: added after new annotation (PR #142)

24. tyrosyl-tRNA synthetase (r_1066), EC 6.1.1.1
   ATP + L-tyrosine + tRNA(Tyr) → AMP + diphosphate + Tyr-tRNA(Tyr)  (cytoplasm)
   Genes: TYS1
   Evidence: PMID 8509419
   KEGG R02918; MetaNetX MNXR105001

Genes: ALA1, YDR341C, DED81, DPS1, CRS1, GLN4, GUS1, GRS1, GRS2, HTS1, ILS1, CDC60, KRS1, MES1, FRS2, FRS1, YHR020W, SES1, DIA4, THS1, WRS1, TYS1, VAS1, AIM10, DTD1